AGORA2 Pseudomonas aeruginosa AH16: NAD metabolism
Organism: Pseudomonas aeruginosa AH16
22 reactions and 32 genes.
Reactions are grouped by the subsystem they have in other AGORA2 strains.

1. L-aspartate oxidase (ASPO1), EC 1.4.3.16
   L-aspartate + H2O + O2 -> Hydrogen peroxide + Ammonium + Oxaloacetate  (cytoplasm)
   Genes: WP_003114182.1 or B223_RS0105800

2. L-aspartate oxidase (ASPO5), EC 1.4.3.16
   L-aspartate + Fumarate -> H+ + Iminoaspartate + Succinate  (cytoplasm)

3. quinolinate synthase (QULNS), EC 4.1.99.-
   Dihydroxyacetone phosphate + Iminoaspartate -> 2 H2O + phosphate + quinolinate(2-)  (cytoplasm)
   Genes: 1208103.3.785.peg

4. Nicotinate-Nucleotide Diphosphorylase (Carboxylating) (NNDPR), EC 2.4.2.19
   2 H+ + 5-Phospho-alpha-D-ribose 1-diphosphate + quinolinate(2-) -> CO2 + Nicotinate D-ribonucleotide + Diphosphate  (cytoplasm)
   Genes: 1208103.3.5953.peg

5. Nicotinate-Nucleotide Adenylyltransferase (NNATr), EC 2.7.7.1, 2.7.7.18
   ATP + H+ + Nicotinate D-ribonucleotide -> Deamino-NAD+ + Diphosphate  (cytoplasm)
   Genes: 1208103.3.2307.peg or 1208103.3.5923_4.peg

6. NAD synthase (nh3) (NADS1), EC 6.3.1.5, 6.3.5.1
   ATP + Deamino-NAD+ + Ammonium -> AMP + H+ + NAD+ + Diphosphate  (cytoplasm)
   Genes: 1208103.3.3.peg

7. NAD Synthase (Glutamine-Hydrolysing) (NADS2), EC 6.3.5.1
   ATP + Deamino-NAD+ + L-glutamine + H2O -> AMP + L-glutamate + H+ + NAD+ + Diphosphate  (cytoplasm)
   Genes: WP_003104809.1

8. Nicotinate-nucleotide dimethylbenzimidazole phosphoribosyltransferase (NNDMBRT), EC 2.4.2.21
   5,6-Dimethylbenzimidazole + Nicotinate D-ribonucleotide -> N1-(5-Phospho-alpha-D-ribosyl)-5,6-dimethylbenzimidazole + H+ + Nicotinate  (cytoplasm)
   Genes: B223_RS0107270 or WP_016851854.1

9. NAPRTase (NAPRT), EC 2.4.2.11
   H+ + Nicotinate + 5-Phospho-alpha-D-ribose 1-diphosphate -> Nicotinate D-ribonucleotide + Diphosphate  (cytoplasm)
   Genes: B223_RS0100010 or WP_016852194.1 or WP_003102657.1 or B223_RS0115760

10. Nicotinate D-Ribonucleotide Phosphohydrolase (NT5C), EC 3.1.3.-, 3.1.3.5
   H2O + Nicotinate D-ribonucleotide -> Nicotinate D-ribonucleoside + phosphate  (cytoplasm)
   Genes: WP_003106611.1

11. nucleotide phosphatase (NP1_r), EC 2.4.2.1
   H+ + Nicotinate + alpha-D-Ribose 1-phosphate <-> Nicotinate D-ribonucleoside + phosphate  (cytoplasm)
   Genes: B223_RS0111825

12. Nicotinamide-D-Ribonucleotide Amidohydrolase (r0527), EC 3.5.1.42
   H2O + NMN <-> Ammonium + Nicotinate D-ribonucleotide  (cytoplasm)
   Genes: B223_RS0127645 or B223_RS0108495

13. L-aspartate oxidase (ASPO6), EC 1.4.3.16
   L-aspartate + O2 -> Hydrogen peroxide + H+ + Iminoaspartate  (cytoplasm)
   Genes: 1208103.3.1153.peg

14. Aldehyde:Oxygen Oxidoreductase (HMR_7677), EC 1.2.3.1
   1-methylnicotinamide + H2O + O2 -> N1-Methyl-4-Pyridone-5-Carboxamide + Hydrogen peroxide + H+  (cytoplasm)
   Genes: WP_016851719.1

15. Aldehyde:Oxygen Oxidoreductase (HMR_7678), EC 1.2.3.1
   1-methylnicotinamide + H2O + O2 -> N1-Methyl-2-Pyridone-5-Carboxamide + Hydrogen peroxide + H+  (cytoplasm)
   Genes: WP_016851719.1

16. NAD Kinase (NADK), EC 2.7.1.23
   ATP + NAD+ -> ADP + H+ + NADP+  (cytoplasm)
   Genes: B223_RS0112880

17. NAD kinase (dTTP) (NADK2), EC 2.7.1.23
   dTTP + NAD+ -> dTDP + H+ + NADP+  (cytoplasm)
   Genes: B223_RS0112880

18. nicotinamide-nucleotide adenylyltransferase (NMNAT), EC 2.7.7.1, 2.7.7.18
   ATP + H+ + NMN -> NAD+ + Diphosphate  (cytoplasm)
   Genes: WP_016852410.1 or B223_RS0129750 or B223_RS0111535

19. NMN phosphatase (NMNPH), EC 3.1.3.2
   ADP + H+ + NMN -> ATP + N-Ribosylnicotinamide  (cytoplasm)
   Genes: B223_RS0128015 or B223_RS0115400

20. Purine-Nucleoside Phosphorylase (PNP), EC 2.4.2.-, 2.4.2.1
   phosphate + N-Ribosylnicotinamide <-> H+ + Nicotinamide + alpha-D-Ribose 1-phosphate  (cytoplasm)
   Genes: B223_RS0111825

21. nicotinamidase (NNAM), EC 3.5.1.19
   H2O + Nicotinamide -> Nicotinate + Ammonium  (cytoplasm)
   Genes: B223_RS0100005

22. NAD(P) transhydrogenase (B-specific) (THD1), EC 1.6.1.1
   NAD+ + NADPH <-> NADH + NADP+  (cytoplasm)
   Genes: WP_003091177.1 or B223_RS0129835 or B223_RS0109065 or B223_RS0109070 or B223_RS0109060